Butanoate metabolism in an organism or community that the file does not name
Subsystem of ML_bin_26_pep (JianfengLiu1/Biohydrogen_GEMs_iMeta), a genome-scale metabolic model of an organism or community that the file does not name. It holds 5 reactions and 4 genes.
The model file names no subsystems; reactions are grouped by the subsystem or pathway that their identifiers have in BiGG, VMH, KEGG or MetaCyc, so a group may be only a fragment of its pathway.

1. AAAN
   Acetaldehyde + Acetyl-CoA + H+ + NADH <-> S-acetoin + CoA + NAD+  (cytosol)
   Genes: ML_bin_26_GM001510 and ML_bin_26_GM001932

2. ACTD_1
   Diacetyl + NADH + H+ -> R Acetoin + NAD+  (cytosol)
   Genes: ML_bin_26_GM001847

3. HCO3 equilibration reaction (HCO3E), EC 4.2.1.1
   CO2 + H2O <-> H+ + Bicarbonate  (cytosol)
   Genes: none (spontaneous)

4. SAOR
   Diacetyl + NADH + H+ -> S-acetoin + NAD+  (cytosol)
   Genes: ML_bin_26_GM001847

5. T2ECR
   Crotonoyl-CoA + H+ + NADPH -> Butanoyl-CoA + NADP+  (cytosol)
   Genes: ML_bin_26_GM002225